Two-component system - Chlamydia trachomatis RC-J/971
KEGG pathway cttj02020
Organism: Chlamydia trachomatis RC-J/971 (Prokaryotes > Bacteria > Chlamydiota > Chlamydia)
Projected from a reference pathway through KEGG orthologs, so not all of it need apply to this organism.
Class: Environmental Information Processing > Signal transduction

## Interactions and regulation (reference wiring, genes placed by orthology)
* D-Glucose 6-phosphate is linked to CTRC971_02865 [uhpC] (relation type not given).
* Acetoacetate is linked to CTRC971_02445 [atoS] (relation type not given).
* CTRC971_02445 [atoS] activates CTRC971_02450 [atoC] by phosphorylation.

## Genes
* CTRC971_04395: serine protease [K04771; EC 3.4.21.107]
* CTRC971_00330: RNA polymerase sigma factor sigma-28 [K02405]
* dnaA (CTRC971_01410): chromosomal replication initiation protein [K02313]
* CTRC971_01285: chromosomal replication initiation protein [K02313]
* CTRC971_02865: putative sugar phosphate permease [K07783]
* CTRC971_02445: two component regulator, histidine kinase [K07710; EC 2.7.13.3]
* CTRC971_02450: two component system response regulator [K07714]
* CTRC971_03220: RNA polymerase factor sigma-54 [K03092]
* CTRC971_00075: cytochrome d ubiquinol oxidase subunit I [K00425; EC 7.1.1.7]
* CTRC971_00080: cytochrome d ubiquinol oxidase subunit II [K00426; EC 7.1.1.7]
